OptFlux repository model iJO1366: Exchange and demand reactions
Organism: Escherichia coli str. K-12 substr. MG1655
330 reactions.

Boundary reactions, cytoplasm, leaves the system: p-Cresol; 5'-deoxyribose; Aminoacetaldehyde; S-Adenosyl-4-methylthio-2-oxobutanoate; (2R,4S)-2-methyl-2,3,3,4-tetrahydroxytetrahydrofuran; Oxamate.
Boundary reactions, extracellular, leaves the system: (R)-Propane-1,2-diol; (S)-Propane-1,2-diol; 1,4-alpha-D-glucan; 1,5-Diaminopentane; 2',3'-Cyclic AMP; 2',3'-Cyclic CMP; 2',3'-Cyclic GMP; 2',3'-Cyclic UMP; 2,3-diaminopropionate; meso-2,6-Diaminoheptanedioate; 2-Dehydro-3-deoxy-D-gluconate; 3,4-Dihydroxyphenylacetaldehyde; 3'-AMP; 3'-cmp; 3'-GMP; 3-hydroxycinnamic acid; 3-Hydroxypropanoate; 3-(3-hydroxy-phenyl)propionate; 3'-UMP; 4-Aminobutanoate; 4-Hydroxyphenylacetaldehyde; 5-Dehydro-D-gluconate; 5-Methylthio-D-ribose; L-alanine-D-glutamate; L-alanine-D-glutamate-meso-2,6-diaminoheptanedioate; L-alanine-D-glutamate-meso-2,6-diaminoheptanedioate-D-alanine; L-alanine-L-glutamate; Acetate; Acetoacetate; Acetaldehyde; N-Acetyl-D-galactosamine; N-Acetyl-D-galactosamine 1-phosphate; N-Acetyl-D-glucosamine; N-Acetyl-D-glucosamine 1-phosphate; N-Acetyl-D-mannosamine; N-Acetylmuramate; N-Acetylneuraminate; 4-Amino-4-deoxy-L-arabinose modified core oligosaccharide lipid A; O-Acetyl-L-serine; Adenine; Adenosine; Adenosylcobalamin; silver; Agmatine; 2-Oxoglutarate; beta-Alanine; D-Alanine; L-Alanine; D-Alanyl-D-alanine; D-Allose; Allantoin; AMP; N-Acetyl-D-glucosamine(anhydrous)N-Acetylmuramic acid; L-Arabinose; Arbutin; aerobactin minus Fe3; Aerobactin; L-Arginine; L-Ascorbate; L-Asparagine; arsenite; L-Aspartate; Biotin; Butyrate (n-C4:0); butanesulfonate; Cobinamide; Cadmium; Cys-Gly; Choline; N,N'-diacetylchitobiose; Citrate; Chloramphenicol; CMP; core oligosaccharide lipid A; core oligosaccharide lipid A diphosphate; coprogen; coprogen unloaded (no Fe(III)); L-Carnitine; D-Carnitine; Cytosine; Cu+; Hydrogen cyanide; Cyanate; D-Cysteine; L-Cysteine; Cytidine; Deoxyadenosine; dAMP; Decanoate (n-C10:0); dCMP; Deoxycytidine; Dodecanoate (n-C12:0); dGMP; Deoxyguanosine; Dihydroxyacetone; dIMP; Deoxyinosine; Dimethyl sulfide; Dimethyl sulfoxide; Dopamine; doxorubicin; dTMP; dUMP; Deoxyuridine; (enterobacterial common antigen)x4 core oligosaccharide lipid A; phosphoethanolamine KDO(2)-lipid (A); Enterochelin; Ethanolamine; ethanesulfonate; Ethanol; D-Fructose 6-phosphate; Formaldehyde; Fe(III)dicitrate; ferric 2,3-dihydroxybenzoylserine; Fe(III)hydroxamate; Fe(III)hydoxamate, unloaded; Ferrichrome; Ferrichrome minus Fe(III); Fe-enterobactin; ferroxamine; ferroxamine minus Fe(3); Formate; D-Fructose; fructoselysine; D-Fructuronate; L-Fucose; Fumarate; fusidic acid; D-Glucose 1-phosphate; sn-Glycero-3-phosphocholine; sn-Glycero-3-phosphoethanolamine; Glycerophosphoglycerol; sn-Glycero-3-phospho-1-inositol; Glycerophosphoserine; D-Glucose 6-phosphate; D-Galactose; beta D-Galactose; alpha-D-Galactose 1-phosphate; D-Galactarate; D-Galactonate; L-Galactonate; Galactitol; D-Galacturonate; D-Glucosamine; D-Glucosamine 6-phosphate; gamma-butyrobetaine; GDP; D-Gluconate; D-Glucarate; D-Glucuronate.
Boundary reactions, extracellular, leaves the system: D-Glucuronate 1-phosphate; L-Glutamine; L-Glutamate; Glycine; D-Glyceraldehyde; Glycine betaine; Glycerol; (R)-Glycerate; Glycerol 2-phosphate; Glycerol 3-phosphate; Glycolate; GMP; Guanosine; Oxidized glutathione; Reduced glutathione; GTP; Guanine; H2; Hydrogen peroxide; Hydrogen sulfide; hepta-acylated core oligosaccharide lipid A (E. coli); hepta-acylated KDO(2)-lipid (A); Hexadecanoate (n-C16:0); Hexadecenoate (n-C16:1); Hg2+; L-Histidine; L-Homoserine; Hexanoate (n-C6:0); Hypoxanthine; L-Idonate; L-Isoleucine; IMP; Indole; myo-Inositol; Inosine; Isethionic acid; KDO(2)-lipid IV(A); D-Lactate; L-Lactate; Lactose; L-Leucine; KDO(2)-lipid (A); cold adapted KDO(2)-lipid (A); Lipoate; L-Lysine; L-Lyxose; D-Malate; L-Malate; Maltose; Maltohexaose; Maltopentaose; Maltotriose; Maltotetraose; D-Mannose; D-Mannose 6-phosphate; 2(alpha-D-Mannosyl)-D-glycerate; Melibiose; Methanol; D-Methionine; L-Methionine; L-methionine-R-sulfoxide; L-Methionine Sulfoxide; minocycline; myo-Inositol hexakisphosphate; S-Methyl-L-methionine; D-Mannitol; methanesulfonate; Nitrous oxide; Nicotinate; NMN; Nitric oxide; Nitrite; Nitrate; novobiocin; (O16 antigen)x4 core oligosaccharide lipid A; Superoxide anion; octadecanoate (n-C18:0); octadecenoate (n-C18:1); octanoate (n-C8:0); Ornithine; Orotate; Phenylacetaldehyde; Phenethylamine; L-Phenylalanine; Protoheme; (R)-Pantothenate; Propionate (n-C3:0); Propanal; Phenylpropanoate; Phosphonate; L-Proline; L-Prolinylglycine; psicoselysine; O-Phospho-L-serine; Putrescine; Pyridoxamine; Pyridoxal; Pyridoxine; Pyruvate; Quinate; alpha-D-Ribose 5-phosphate; rifampin; D-Ribose; L-Rhamnose; D-Sorbitol; D-Serine; L-Serine; Shikimate; sulfur dioxide; Sulfite; Spermidine; Succinate; Sucrose; sulfoacetate; D-tartrate; L-tartrate; Taurine; Thiocyanate; Thiamin; L-Threonine; L-Threonine O-3-phosphate; Thymine; Thymidine; trimethylamine; Trimethylamine N-oxide; Trehalose; L-Tryptophan; Thiosulfate; tetradecanoate (n-C14:0); tetradecenoate (n-C14:1); tetracycline; Tyramine; L-Tyrosine; Phosphotyrosine; UDP-N-acetyl-D-glucosamine; UDP-N-acetyl-D-galactosamine; UDPglucose; UDPgalactose; UDP-D-glucuronate; UMP; Uracil; Urea; Uridine; L-Valine; Xanthine; Xanthosine 5'-phosphate; Xanthosine; D-Xylose; L-Xylulose.
Boundary reactions, extracellular, both ways: Calcium; Cob(I)alamin; Chloride; CO2; Co2+; Cu2+; Fe2+; Fe3+; D-Glucose; H+; H2O; potassium; magnesium; Mn2+; Molybdate; Sodium; Ammonium; nickel; O2; Phosphate; Selenate; selenite; Sulfate; tungstate; Zinc.